# Cardiolipin Biosynthesis CL(12:0/i-13:0/i-18:0/i-19:0) (SMP0193483)

Organism: Homo sapiens
Category: Metabolite Pathway / Metabolic

## Reactions among these elements
1. Dihydroxyacetone phosphate + NADH => Glycerol 3-phosphate + NAD; catalysed by Glycerol-3-phosphate dehydrogenase [NAD(+)], cytoplasmic (GPD1)
2. Lauroyl-CoA + Glycerol 3-phosphate => Coenzyme A + LysoPA(12:0/0:0); catalysed by Glycerol-3-phosphate acyltransferase (GPAM), glycerol-3-phosphate acyltransferase

## Proteins
Glycerol-3-phosphate dehydrogenase [NAD(+)], cytoplasmic (GPD1, P21695); 1-Acyl-sn-glycerol-3-phosphate acyltransferase epsilon (AGPAT5, Q9NUQ2); Phosphatidate cytidylyltransferase 2 (CDS2, O95674); CDP-diacylglycerol--glycerol-3-phosphate 3-phosphatidyltransferase, mitochondrial (PGS1, Q32NB8); Phosphatidylglycerophosphatase and protein-tyrosine phosphatase 1 (PTPMT1, Q8WUK0); Cardiolipin synthase (CRLS1, Q9UJA2); Glycerol-3-phosphate acyltransferase

## Genes in the diagram
GPAM

## Metabolites
CDP-DG(i-18:0/i-19:0); Coenzyme A; Cytidine monophosphate; Cytidine triphosphate; Dihydroxyacetone phosphate; Glycerol 3-phosphate; Hydrogen Ion; Isotridecanoyl-CoA; Lauroyl-CoA; LysoPA(12:0/0:0); NAD; NADH; PG(16:0/16:0); Phosphate; Pyrophosphate; Water

## Summary
Cardiolipin (CL) is an important component of the inner mitochondrial membrane where it constitutes about 20% of the total lipid composition. It is essential for the optimal function of numerous enzymes that are involved in mitochondrial energy metabolism (Wikipedia). Cardiolipin biosynthesis occurs mainly in the mitochondria, but there also exists an alternative synthesis route for CDP-diacylglycerol that takes place in the endoplasmic reticulum. This second route may supplement this pathway. All membrane-localized enzymes are coloured dark green in the image. First, dihydroxyacetone phosphate (or glycerone phosphate) from glycolysis is used by the cytosolic enzyme glycerol-3-phosphate dehydrogenase [NAD(+)] to synthesize sn-glycerol 3-phosphate. Second, the mitochondrial outer membrane enzyme glycerol-3-phosphate acyltransferase esterifies an acyl-group to the sn-1 position of sn-glycerol 3-phosphate to form 1-acyl-sn-glycerol 3-phosphate (lysophosphatidic acid or LPA). Third, the enzyme 1-acyl-sn-glycerol-3-phosphate acyltransferase converts LPA into phosphatidic acid (PA or 1,2-diacyl-sn-glycerol 3-phosphate) by esterifying an acyl-group to the sn-2 position of the glycerol backbone. PA is then transferred to the inner mitochondrial membrane to continue cardiolipin synthesis. Fourth, magnesium-dependent phosphatidate cytidylyltransferase catalyzes the conversion of PA into CDP-diacylglycerol. Fifth, CDP-diacylglycerol--glycerol-3-phosphate 3-phosphatidyltransferase synthesizes phosphatidylglycerophosphate (PGP). Sixth, phosphatidylglycerophosphatase and protein-tyrosine phosphatase dephosphorylates PGP to form phosphatidylglycerol (PG). Last, cardiolipin synthase catalyzes the synthesis of cardiolipin by transferring a phosphatidyl group from a second CDP-diacylglycerol to PG. It requires a divalent metal cation cofactor.

## References
PMID 16678169, PMID 21173190, PMID 22409430, PMID 18238778, PMID 16460752, PMID 24549054, PMID 7772607, PMID 14702039, PMID 17974005